molybdenum cofactor biosynthesis in Zea mays
Subsystem of Evidenced-Zma-Model_SEED_model (cropsinsilico/tissue-specific-FBA-models), a genome-scale metabolic model of Zea mays. It holds 7 reactions and 7 genes.
The model file names no subsystems; reactions are grouped by the subsystem or pathway that their identifiers have in BiGG, VMH, KEGG or MetaCyc, so a group may be only a fragment of its pathway.

- ATP + Molybdopterin <=> PPi + 5'-O-{[({[(5aR,8R,9aR)-2-amino-4-oxo-6-sulfanyl-7-sulfido-3,5,5a,8,9a,10-hexahydro-4H-pyrano[3,2-g]pteridin-8-yl]methoxy}phosphinato)oxy]phosphinato}adenosine in the cytosol_0. ATP:molybdopterin adenylyltransferase (EC 2.7.7.75), encoded by GRMZM2G067176_T02.CDS or GRMZM2G067176_T01.CDS.
- 5'-O-{[({[(5aR,8R,9aR)-2-amino-4-oxo-6-sulfanyl-7-sulfido-3,5,5a,8,9a,10-hexahydro-4H-pyrano[3,2-g]pteridin-8-yl]methoxy}phosphinato)oxy]phosphinato}adenosine + Molybdate => Mo-molybdopterin + AMP + H2O + H+ in the cytosol_0. adenylyl-molybdopterin molybdate molybdate transferase AMP-forming (EC 2.10.1.1), encoded by GRMZM2G067176_T02.CDS or GRMZM2G067176_T01.CDS.
- L-Cysteine + -Cys- <=> 3-disulfanylalanine residue + L-Alanine in the plastid_0. IscS (EC 2.8.1.7), encoded by GRMZM2G060470_T03.CDS or GRMZM2G060470_T04.CDS or GRMZM2G060470_T02.CDS or GRMZM2G060470_T01.CDS.
- L-Cysteine + -Cys- <=> 3-disulfanylalanine residue + L-Alanine in the cytosol_0. IscS (EC 2.8.1.7), encoded by GRMZM2G060470_T03.CDS or GRMZM2G060470_T04.CDS or GRMZM2G060470_T02.CDS or GRMZM2G322314_T01.CDS or GRMZM2G060470_T01.CDS.
- 3-disulfanylalanine residue + L-Alanine => L-Cysteine + -Cys- in the cytosol_0. IscS (EC 2.8.1.7), encoded by unknown gene.
- L-Cysteine + -Cys- <=> 3-disulfanylalanine residue + L-Alanine in the mitochondria_0. IscS (EC 2.8.1.7), encoded by GRMZM2G322314_T01.CDS.
- 3-disulfanylalanine residue + L-Alanine => L-Cysteine + -Cys- in the mitochondria_0. IscS (EC 2.8.1.7), encoded by unknown gene.

Genes: GRMZM2G067176_T02.CDS, GRMZM2G067176_T01.CDS, GRMZM2G060470_T03.CDS, GRMZM2G060470_T04.CDS, GRMZM2G060470_T02.CDS, GRMZM2G322314_T01.CDS, GRMZM2G060470_T01.CDS